One subsystem of Path2Models BMID000000140250, a genome-scale metabolic model of Bacillus anthracis str. Sterne: 17 reactions and 22 genes.
The model assigns no subsystems; reactions are grouped by the KEGG pathway of their KEGG reaction, so a group may be only a fragment of its pathway. Arrows are two-way because the pipeline did not curate directions.

- ATP + L-aspartate(1-) <=> 4-phosphonato-L-aspartic acid(2-) + ADP in the intracellular. ATP:L-aspartate 4-phosphotransferase (EC 2.7.2.4), encoded by BAS1676 or BAS3651.
- H(+) + 4-phosphonato-L-aspartic acid(2-) + NADPH <=> L-aspartate 4-semialdehyde + NADP(+) + phosphate in the intracellular. L-Aspartate-4-semialdehyde:NADP+ oxidoreductase (phosphorylating) (EC 1.2.1.11), encoded by BAS2268 or BAS3652.
- H(+) + NADH(2-) + L-aspartate 4-semialdehyde <=> L-homoserine zwitterion + NAD(+) in the intracellular. L-Homoserine:NAD+ oxidoreductase (EC 1.1.1.3), encoded by BAS1825 or BAS2433 or BAS5256.
- H(+) + L-aspartate 4-semialdehyde + NADPH <=> L-homoserine zwitterion + NADP(+) in the intracellular. L-homoserine:NADP+ oxidoreductase (EC 1.1.1.3), encoded by BAS1825 or BAS2433 or BAS5256.
- H(+) + NADPH + (S)-2,3-dihydrodipicolinate <=> (S)-2,3,4,5-tetrahydrodipicolinate(2-) + NADP(+) in the intracellular. 2,3,4,5-Tetrahydrodipicolinate:NADP+ oxidoreductase (EC 1.3.1.26), encoded by BAS1442.
- H(+) + LysW-gamma-L-alpha-aminoadipyl 6-phosphate + NADPH <=> 2 H(+) + LysW-gamma-L-alpha-aminoadipate 6-semialdehyde + NADP(+) + phosphate in the intracellular. LysW-gamma-L-alpha-aminoadipate 6-semialdehyde:NADP+ 6-oxidoreductase (phosphorylating) (EC 1.2.1.-), encoded by BAS0666.
- H(+) + NADH(2-) + (S)-2,3-dihydrodipicolinate <=> (S)-2,3,4,5-tetrahydrodipicolinate(2-) + NAD(+) in the intracellular. 2,3,4,5-Tetrahydrodipicolinate:NAD+ oxidoreductase (EC 1.3.1.26), encoded by BAS1442.
- H2O + acetyl-CoA(4-) + (S)-2,3,4,5-tetrahydrodipicolinate(2-) <=> CoA + (S)-2-acetamido-6-oxopimelate(2-) in the intracellular. Acetyl-CoA:L-2,3,4,5-tetrahydrodipicolinate N2-acetyltransferase (EC 2.3.1.89), encoded by BAS3891.
- (S)-2-acetamido-6-oxopimelate(2-) + L-glutamate <=> N-acetyl-LL-2,6-diaminopimelate(1-) + 2-oxoglutarate in the intracellular. R04467 (EC 2.6.1.-), encoded by BAS3918.
- acetate + (2S,6S)-2,6-diaminopimelic acid dizwitterion <=> N-acetyl-LL-2,6-diaminopimelate(1-) + H2O in the intracellular. N6-Acetyl-LL-2,6-diaminoheptanedioate amidohydrolase (EC 3.5.1.47), encoded by BAS3890.
- pyruvate + L-aspartate 4-semialdehyde <=> H(+) + H2O + (4S)-4-hydroxy-2,3,4,5-tetrahydro-(2S)-dipicolinate in the intracellular. L-aspartate-4-semialdehyde hydro-lyase [adding pyruvate and cyclizing; (2S,4S)-4-hydroxy-2,3,4,5-tetrahydrodipicolinate-forming] (EC 4.3.3.-, 4.3.3.7), encoded by BAS2641 or BAS3650.
- H(+) + UDP-N-acetylmuramoyl-L-alanyl-D-glutamyl-6-carboxy-L-lysyl-D-alanyl-D-alanine + ADP + phosphate <=> UDP-N-acetylmuramoyl-L-alanyl-D-gamma-glutamyl-meso-2,6-diaminoheptanedioate(4-) + ATP + D-alanyl-D-alanine in the intracellular. UDP-N-acetylmuramoyl-L-alanyl-D-glutamyl-meso-2,6-diaminoheptanedioate:D-alanyl-D-alanine ligase(ADP-forming) (EC 6.3.2.10, 6.3.2.15), encoded by BAS0232 or BAS2030.
- H(+) + UDP-N-acetylmuramoyl-L-alanyl-D-gamma-glutamyl-meso-2,6-diaminoheptanedioate(4-) + ADP + phosphate <=> ATP + meso-2,6-diaminopimelic acid dizwitterion + UDP-N-acetylmuramoyl-L-alanyl-D-glutamate(4-) in the intracellular. UDP-N-acetylmuramoyl-L-alanyl-D-glutamate:(L)-meso-2,6-diaminoheptanedioate gamma-ligase (ADP-forming) (EC 6.3.2.13), encoded by BAS2414 or BAS3765.
- (2S,6S)-2,6-diaminopimelic acid dizwitterion <=> meso-2,6-diaminopimelic acid dizwitterion in the intracellular. LL-2,6-Diaminoheptanedioate 2-epimerase (EC 5.1.1.7), encoded by BAS4806.
- H(+) + meso-2,6-diaminopimelic acid dizwitterion <=> CO(2) + L-lysinium(1+) in the intracellular. meso-2,6-diaminoheptanedioate carboxy-lyase (L-lysine-forming) (EC 4.1.1.20), encoded by BAS1329.
- succinate(2-) + (2S,6S)-2,6-diaminopimelic acid dizwitterion <=> N-(3-carboxylatopropionyl)-LL-2,6-diaminopimelate(2-) + H2O in the intracellular. N-Succinyl-LL-2,6-diaminoheptanedioate amidohydrolase (EC 3.5.1.18), encoded by BAS4600.
- H2O + but-1-ene-1,2,4-tricarboxylate <=> (2R)-homocitrate in the intracellular. 2-Hydroxybutane-1,2,4-tricarboxylate hydro-lyase (EC 4.2.1.114, 4.2.1.36, 4.2.1.79), encoded by BAS3408.

Genes: BAS1676, BAS3651, BAS2268, BAS3652, BAS1825, BAS2433, BAS5256, BAS0232, BAS2030, BAS2641, BAS3650, BAS1442, BAS3891, BAS3918, BAS3890, BAS4600, BAS4806, BAS1329, BAS2414, BAS3765, BAS3408, BAS0666

Subsystem: Lysine biosynthesis